One subsystem of SRR9274592.asm1 (Gibbons-Lab/2021_microbiome_course_data), a genome-scale metabolic model of an organism or community that the file does not name: 15 reactions and 20 genes.
The model file names no subsystems; reactions are grouped by the subsystem or pathway that their identifiers have in BiGG, VMH, KEGG or MetaCyc, so a group may be only a fragment of its pathway.

1. Glucose 6-phosphate dehydrogenase, EC 1.1.1.363, 1.1.1.49
   D-Glucose 6-phosphate + NADP+ <=> 6-phospho-D-glucono-1,5-lactone + H+ + NADPH  (cytosol)
   Genes: k141_143_13
   Rhea 15841, 15842; KEGG R00835; MetaNetX MNXR99907

2. 6-phosphogluconolactonase, EC 3.1.1.31
   6-phospho-D-glucono-1,5-lactone + H2O => 6-Phospho-D-gluconate + H+  (cytosol)
   Genes: k141_143_12 or k141_143_13 or k141_144_56 or k141_31_132 or k141_88_215
   Rhea 12556, 12557; KEGG R02035; MetaNetX MNXR102539

3. 6-phosphogluconate dehydratase, EC 4.2.1.12
   6-Phospho-D-gluconate => 2-Dehydro-3-deoxy-D-gluconate 6-phosphate + H2O  (cytosol)
   Genes: k141_101_59
   Rhea 17277, 17278; KEGG R02036; MetaNetX MNXR97898

4. 2-dehydro-3-deoxy-phosphogluconate aldolase, EC 4.1.2.14, 4.1.2.55
   2-Dehydro-3-deoxy-D-gluconate 6-phosphate => Glyceraldehyde 3-phosphate + Pyruvate  (cytosol)
   Genes: k141_95_116
   Rhea 17089, 17090; KEGG R05605; MetaNetX MNXR97897

5. Transaldolase, EC 2.2.1.2
   Glyceraldehyde 3-phosphate + Sedoheptulose 7-phosphate <=> D-Erythrose 4-phosphate + D-Fructose 6-phosphate  (cytosol)
   Genes: k141_67_22
   Rhea 17053, 17054; KEGG R01827; MetaNetX MNXR104715

6. Sedoheptulose 1,7-bisphosphate D-glyceraldehyde-3-phosphate-lyase, EC 4.1.2.13
   Sedoheptulose 1,7-bisphosphate <=> Dihydroxyacetone phosphate + D-Erythrose 4-phosphate  (cytosol)
   Genes: k141_58_30
   Rhea 30167, 30168; KEGG R01829; MetaNetX MNXR99461

7. Transketolase, EC 2.2.1.1
   D-Erythrose 4-phosphate + D-Xylulose 5-phosphate <=> D-Fructose 6-phosphate + Glyceraldehyde 3-phosphate  (cytosol)
   Genes: k141_146_12 or k141_85_65 or (k141_146_11 and k141_146_12)
   Rhea 27626, 27627; KEGG R01830; MetaNetX MNXR104869

8. Transketolase, EC 2.2.1.1
   Alpha-D-Ribose 5-phosphate + D-Xylulose 5-phosphate <=> Glyceraldehyde 3-phosphate + Sedoheptulose 7-phosphate  (cytosol)
   Genes: k141_146_12 or k141_85_65 or (k141_146_11 and k141_146_12)
   MetaNetX MNXR104868

9. Phosphofructokinase (s7p), EC 2.7.1.11
   ATP + Sedoheptulose 7-phosphate => ADP + H+ + Sedoheptulose 1,7-bisphosphate  (cytosol)
   Genes: k141_101_76 or k141_57_28
   Rhea 31443, 31444; KEGG R01843; MetaNetX MNXR102510

10. Sedoheptulose-bisphosphatase, EC 3.1.3.11, 3.1.3.37
   H2O + Sedoheptulose 1,7-bisphosphate => Phosphate + Sedoheptulose 7-phosphate  (cytosol)
   Genes: k141_143_20
   Rhea 17461, 17462; KEGG R01845; MetaNetX MNXR104279

11. Phosphogluconate dehydrogenase, EC 1.1.1.351, 1.1.1.44
   6-Phospho-D-gluconate + NADP+ => CO2 + NADPH + D-Ribulose 5-phosphate  (cytosol)
   Genes: k141_143_14
   Rhea 10116, 10117; KEGG R01528; MetaNetX MNXR100389

12. Ribulose 5-phosphate 3-epimerase, EC 5.1.3.1
   D-Ribulose 5-phosphate <=> D-Xylulose 5-phosphate  (cytosol)
   Genes: k141_120_38
   Rhea 13677, 13678; KEGG R01529; MetaNetX MNXR104083

13. Ribose-5-phosphate isomerase, EC 5.3.1.6
   Alpha-D-Ribose 5-phosphate <=> D-Ribulose 5-phosphate  (cytosol)
   Genes: k141_75_26 or k141_85_64
   MetaNetX MNXR104084

14. Glucose 6 phosphate isomerase, EC 5.1.3.15, 5.3.1.9
   D-Glucose 6-phosphate <=> Beta D glucose 6 phosphate  (cytosol)
   Genes: k141_101_15
   MetaNetX MNXR99909

15. Beta-D-Glucose-6-phosphate NADP+ 1-oxoreductase, EC 1.1.1.363, 1.1.1.49
   Beta D glucose 6 phosphate + NADP+ => 6-phospho-D-glucono-1,5-lactone + H+ + NADPH  (cytosol)
   Genes: k141_143_13
   KEGG R02736; MetaNetX MNXR99903

Genes: k141_95_116, k141_101_59, k141_58_30, k141_143_13, k141_101_15, k141_143_14, k141_101_76, k141_57_28, k141_143_12, k141_144_56, k141_31_132, k141_88_215, k141_120_38, k141_75_26, k141_85_64, k141_143_20, k141_67_22, k141_146_12, k141_85_65, k141_146_11

Subsystem: Pentose phosphate pathway